EMBL GEMs Enterococcus phoeniculicola ATCC BAA 412: Nitrogen metabolism
Organism: Enterococcus phoeniculicola ATCC BAA 412
3 reactions and 6 genes.
The model file names no subsystems; reactions are grouped by the subsystem or pathway that their identifiers have in BiGG, VMH, KEGG or MetaCyc, so a group may be only a fragment of its pathway.

1. Allantoinase (ALLTN), EC 3.5.2.5
   Allantoin + H2O => Allantoate + H+  (cytosol)

2. Carbamate kinase (CBMKr), EC 2.7.2.2
   ATP + CO2 + Ammonium <=> ADP + Carbamoyl phosphate + 2 H+  (cytosol)
   Genes: WP_010766748.1 or WP_010766852.1 or WP_010768180.1 or WP_010769951.1 or WP_010770023.1

3. Ureidoglycolate hydrolase (UGLYCH), EC 3.5.3.19
   2 H+ + H2O + (-)-Ureidoglycolate => CO2 + Glyoxylate + 2 Ammonium  (cytosol)
   Genes: WP_010769949.1

Genes: WP_010766748.1, WP_010766852.1, WP_010768180.1, WP_010769951.1, WP_010770023.1, WP_010769949.1